FNEF8-bin_29_2_model_KBase_model (celawson87/reverseEcology): Folate biosynthesis
Organism: an organism or community that the file does not name
12 reactions and 8 genes.
The model file names no subsystems; reactions are grouped by the subsystem or pathway that their identifiers have in BiGG, VMH, KEGG or MetaCyc, so a group may be only a fragment of its pathway.

- Dihydroneopterin <-> Glycolaldehyde + 6-hydroxymethyl dihydropterin in the cytosol_0. 2 amino 4 hydroxy 6 D erythro 1 2 3 trihydroxypropyl 7 8 dihydropteridine glycolaldehyde lyase (EC 4.1.2.25), encoded by FNEF8-bin_29_2.genome.CDS.2866.
- ATP + 6-hydroxymethyl dihydropterin <-> AMP + H+ + 2-Amino-4-hydroxy-6-hydroxymethyl-7-8-dihydropteridinediphosphate in the cytosol_0. ATP 2 amino 4 hydroxy 6 hydroxymethyl 7 8 dihydropteridine 6 pyrophosphotransferase (EC 2.7.6.3), encoded by FNEF8-bin_29_2.genome.CDS.2865.
- ABEE + 2-Amino-4-hydroxy-6-hydroxymethyl-7-8-dihydropteridinediphosphate -> PPi + H+ + Dihydropteroate in the cytosol_0. 2 amino 4 hydroxy 6 hydroxymethyl 7 8 dihydropteridine diphosphate 4 aminobenzoate 2 amino 4 hydroxydihydropteridine 6 methenyltransferase (EC 2.5.1.15), encoded by FNEF8-bin_29_2.genome.CDS.2867.
- ABEE + 6-hydroxymethyl dihydropterin <-> H2O + Dihydropteroate in the cytosol_0. 2 amino 4 hydroxy 6 hydroxymethyl 7 8 dihydropteridine 4 aminobenzoate 2 amino 4 hydroxydihydropteridine 6 methenyltransferase (EC 2.5.1.15), encoded by FNEF8-bin_29_2.genome.CDS.2867.
- ATP + L-Glutamate + Dihydropteroate -> ADP + Phosphate + H+ + Dihydrofolate in the cytosol_0. 7,8-dihydropteroate:L-glutamate ligase (ADP-forming) (EC 6.3.2.12, 6.3.2.17), encoded by (FNEF8-bin_29_2.genome.CDS.4655) and (FNEF8-bin_29_2.genome.CDS.4655).
- L-Glutamine + Chorismate <-> L-Glutamate + ADC in the cytosol_0. chorismate:L-glutamine aminotransferase (EC 2.6.1.85), encoded by ((FNEF8-bin_29_2.genome.CDS.3067)) or ((FNEF8-bin_29_2.genome.CDS.3067)) or ((FNEF8-bin_29_2.genome.CDS.3628)).
- ATP + L-Glutamate + Tetrahydrofolate -> ADP + Phosphate + H+ + THF-L-glutamate in the cytosol_0. Tetrahydrofolate:L-glutamate gamma-ligase (ADP-forming) (EC 6.3.2.17), encoded by (FNEF8-bin_29_2.genome.CDS.4655) and (FNEF8-bin_29_2.genome.CDS.4655).
- ADC -> Pyruvate + H+ + ABEE in the cytosol_0. 4-amino-4-deoxychorismate pyruvate-lyase (EC 4.1.3.38), encoded by FNEF8-bin_29_2.genome.CDS.2845.
- H2O + GTP -> Formamidopyrimidine nucleoside triphosphate in the cytosol_0. GTP 8 9 hydrolase (EC 3.5.4.16), encoded by FNEF8-bin_29_2.genome.CDS.2868.
- H2O + Formamidopyrimidine nucleoside triphosphate <-> Formate + H+ + 2,5-Diaminopyrimidine nucleoside triphosphate in the cytosol_0. formamidopyrimidine nucleoside triphosphate amidohydrolase (EC 3.5.4.16), encoded by FNEF8-bin_29_2.genome.CDS.2868.
- 2,5-Diaminopyrimidine nucleoside triphosphate <-> 2,5-Diamino-6-(5'-triphosphoryl-3',4'-trihydroxy-2'-oxopentyl)- amino-4-oxopyrimidine in the cytosol_0. 2 5 Diaminopyrimidine nucleoside triphosphate mutase (EC 3.5.4.16), encoded by FNEF8-bin_29_2.genome.CDS.2868.
- 2,5-Diamino-6-(5'-triphosphoryl-3',4'-trihydroxy-2'-oxopentyl)- amino-4-oxopyrimidine -> H2O + 7,8-Dihydroneopterin 3'-triphosphate in the cytosol_0. 2 Amino 4 hydroxy 6 erythro 1 2 3 trihydroxypropyl dihydropteridine triphosphate hydrolase (EC 3.5.4.16), encoded by FNEF8-bin_29_2.genome.CDS.2868.

Genes: FNEF8-bin_29_2.genome.CDS.2867, FNEF8-bin_29_2.genome.CDS.2866, FNEF8-bin_29_2.genome.CDS.2868, FNEF8-bin_29_2.genome.CDS.2865, FNEF8-bin_29_2.genome.CDS.2845, FNEF8-bin_29_2.genome.CDS.3067, FNEF8-bin_29_2.genome.CDS.3628, FNEF8-bin_29_2.genome.CDS.4655